One subsystem of EMBL GEMs Cellulomonas massiliensis JC225, a genome-scale metabolic model of Cellulomonas massiliensis JC225: 12 reactions and 6 genes.
The model file names no subsystems; reactions are grouped by the subsystem or pathway that their identifiers have in BiGG, VMH, KEGG or MetaCyc, so a group may be only a fragment of its pathway.

- N-Acetyl-D-mannosamine + H2O + Phosphoenolpyruvate -> N-Acetylneuraminate + Phosphate in the cytosol. N-Acetylneuraminate pyruvate-lyase (EC 2.5.1.56), encoded by WP_040399162.1.
- H2O + Two linked disacharide pentapeptide and tripeptide murein units (uncrosslinked, middle of chain) -> D-Alanine + Two linked disacharide tetrapeptide and tripeptide murein units (uncrosslinked, middle of chain) in the periplasm. Murein D,D-carboxypeptidase (murein5p3p) (periplasm) (EC 3.4.16.4), encoded by WP_019135954.1.
- 2 Undecaprenyl-diphospho-N-acetylmuramoyl-(N-acetylglucosamine)-L-ala-D-glu-meso-2,6-diaminopimeloyl-D-ala-D-ala [cytosol] -> 2 H+ [cytosol] + 2 Undecaprenyl diphosphate [cytosol] + Two linked disacharide pentapeptide murein units (uncrosslinked, middle of chain) [periplasm]. Murein polymerizing transglycosylase, encoded by WP_019135280.1 or WP_019135600.1 or WP_019137434.1.
- Two linked disacharide pentapeptide murein units (uncrosslinked, middle of chain) -> D-Alanine + Two disacharide linked murein units, pentapeptide crosslinked tetrapeptide (A2pm->D-ala) (middle of chain) in the periplasm. Murein crosslinking transpeptidase 1A:(A2pm->D-ala) (periplasm), encoded by WP_019135640.1.
- H2O + Two disacharide linked murein units, pentapeptide crosslinked tetrapeptide (A2pm->D-ala) (middle of chain) -> D-Alanine + Two disacharide linked murein units, tetrapeptide corsslinked tetrapeptide (A2pm->D-ala) (middle of chain) in the periplasm. Murein D,D-carboxypeptidase (murein5px4p) (periplasm) (EC 3.4.16.4), encoded by WP_019135954.1.
- Two linked disacharide pentapeptide murein units (uncrosslinked, middle of chain) -> D-Alanyl-D-alanine + Two disacharide linked murein units, pentapeptide corsslinked tripeptide (A2pm->A2pm) (middle of chain) in the periplasm. Murein crosslinking transpeptidase 1B:(A2pm->A2pm) (periplasm), encoded by WP_019135640.1.
- H2O + Two disacharide linked murein units, pentapeptide corsslinked tripeptide (A2pm->A2pm) (middle of chain) -> D-Alanyl-D-alanine + Two disacharide linked murein units, tripeptide crosslinked tripeptide (A2pm->A2pm) (middle of chain) in the periplasm. Murein L,D-carboxypeptidase (murein5px3p) (periplasm) (EC 3.4.17.13), no gene assigned.
- H2O + Two linked disacharide pentapeptide murein units (uncrosslinked, middle of chain) -> D-Alanine + Two linked disacharide pentapeptide and tetrapeptide murein units (uncrosslinked, middle of chain) in the periplasm. Murein D,D-carboxypeptidase (murein5p5p) (periplasm) (EC 3.4.16.4), encoded by WP_019135954.1.
- H2O + Two linked disacharide pentapeptide and tetrapeptide murein units (uncrosslinked, middle of chain) -> D-Alanine + Two linked disacharide tetrapeptide murein units (uncrosslinked, middle of chain) in the periplasm. Murein D,D-carboxypeptidase (murein5p4p) (periplasm) (EC 3.4.16.4), encoded by WP_019135954.1.
- Undecaprenyl-diphospho-N-acetylmuramoyl-(N-acetylglucosamine)-L-ala-D-glu-meso-2,6-diaminopimeloyl-D-ala-D-ala [cytosol] + Two linked disacharide pentapeptide murein units (uncrosslinked, middle of chain) [periplasm] -> H+ [cytosol] + Undecaprenyl diphosphate [cytosol] + Three linked disacharide pentapeptide murein units (uncrosslinked, middle of chain) [periplasm]. Murein polymerizing transglycosylase 2 (three linked units), no gene assigned.
- Three linked disacharide pentapeptide murein units (uncrosslinked, middle of chain) -> 2 D-Alanine + Three disacharide linked murein units (pentapeptide crosslinked tetrapeptide (A2pm->D-ala) tetrapeptide corsslinked tetrapeptide (A2pm->D-ala)) (middle of chain) in the periplasm. Murein crosslinking transpeptidase 1A:(A2pm->D-ala) (periplasm), encoded by WP_019135640.1.
- H2O + Three disacharide linked murein units (pentapeptide crosslinked tetrapeptide (A2pm->D-ala) tetrapeptide corsslinked tetrapeptide (A2pm->D-ala)) (middle of chain) -> D-Alanine + Three disacharide linked murein units (tetrapeptide crosslinked tetrapeptide (A2pm->D-ala) & tetrapeptide corsslinked tetrapeptide (A2pm->D-ala)) (middle of chain) in the periplasm. Murein D,D-carboxypeptidase (murein5px4px4p) (periplasm) (EC 3.4.16.4), encoded by WP_019135954.1.

Subsystem: Murein Biosynthesis